Reactions with no subsystem in an organism or community that the file does not name (part 9 of 9)
Subsystem of Model Exported from COBRA Toolbox (pwendering/COMMIT), a genome-scale metabolic model of an organism or community that the file does not name. It holds 1659 reactions and 680 genes.

- H2O + 1-tetradec-7-enoyl-sn-glycerol 3-phosphate -> H+ + Tetradecenoate (n-C14:1) + Glycerol 3-phosphate in the extracellular space. MNXR101143_e, encoded by Soil772|Soil772.peg.1456.
- 2 Phosphatidylglycerol (dihexadecanoyl, n-C16:0) <-> Cardiolipin (tetrahexadecanoyl, n-C16:0) + Glycerol in the extracellular space. MNXR96784_e, encoded by Soil772|Soil772.peg.225 or Soil772|Soil772.peg.3129 or Soil772|Soil772.peg.583.
- H2O + Cardiolipin (tetrahexadecanoyl, n-C16:0) -> H+ + 1,2-dihexadecanoyl-sn-glycerol 3-phosphate + Phosphatidylglycerol (dihexadecanoyl, n-C16:0) in the extracellular space. MNXR96777_e, no gene assigned.
- 1,2-dihexadecanoyl-sn-glycerol 3-phosphate + H2O -> H+ + Hexadecanoate (n-C16:0) + 1-hexadecanoyl-sn-glycerol 3-phosphate in the extracellular space. MNXR102992_e, encoded by Soil772|Soil772.peg.118.
- H2O + 1-hexadecanoyl-sn-glycerol 3-phosphate -> H+ + Hexadecanoate (n-C16:0) + Glycerol 3-phosphate in the extracellular space. MNXR101144_e, encoded by Soil772|Soil772.peg.1456.
- H2O + Phosphatidylglycerol (dihexadecanoyl, n-C16:0) -> H+ + Hexadecanoate (n-C16:0) + 2-Acyl-sn-glycero-3-phosphoglycerol (n-C16:0) in the extracellular space. MNXR102984_e, encoded by Soil772|Soil772.peg.118.
- H2O + Phosphatidylglycerol (dihexadecanoyl, n-C16:0) -> H+ + Hexadecanoate (n-C16:0) + 1-Acyl-sn-glycero-3-phosphoglycerol (n-C16:0) in the extracellular space. MNXR103006_e, encoded by Soil772|Soil772.peg.118.
- H2O + 1-Acyl-sn-glycero-3-phosphoglycerol (n-C16:0) -> H+ + Hexadecanoate (n-C16:0) + Glycerophosphoglycerol in the extracellular space. MNXR101158_e, encoded by Soil772|Soil772.peg.1456.
- 2 Phosphatidylglycerol (dihexadec-9-enoyl, n-C16:1) <-> Cardiolipin (tetrahexadec-9-enoyl, n-C16:1) + Glycerol in the extracellular space. MNXR96786_e, encoded by Soil772|Soil772.peg.225 or Soil772|Soil772.peg.3129 or Soil772|Soil772.peg.583.
- H2O + Cardiolipin (tetrahexadec-9-enoyl, n-C16:1) -> H+ + Phosphatidylglycerol (dihexadec-9-enoyl, n-C16:1) + 1,2-dihexadec-9-enoyl-sn-glycerol 3-phosphate in the extracellular space. MNXR96778_e, no gene assigned.
- H2O + Phosphatidylglycerol (dihexadec-9-enoyl, n-C16:1) -> H+ + 2-Acyl-sn-glycero-3-phosphoglycerol (n-C16:1) + Hexadecenoate (n-C16:1) in the extracellular space. MNXR102985_e, encoded by Soil772|Soil772.peg.118.
- H2O + Phosphatidylglycerol (dihexadec-9-enoyl, n-C16:1) -> H+ + 1-Acyl-sn-glycero-3-phosphoglycerol (n-C16:1) + Hexadecenoate (n-C16:1) in the extracellular space. MNXR103007_e, encoded by Soil772|Soil772.peg.118.
- H2O + 1-Acyl-sn-glycero-3-phosphoglycerol (n-C16:1) -> H+ + Glycerophosphoglycerol + Hexadecenoate (n-C16:1) in the extracellular space. MNXR101159_e, encoded by Soil772|Soil772.peg.1456.
- H2O + 1,2-dihexadec-9-enoyl-sn-glycerol 3-phosphate -> 1,2-Diacyl-sn-glycerol (dihexadec-9-enoyl, n-C16:1) + Phosphate in the extracellular space. MNXR102353_e, encoded by Soil772|Soil772.peg.971.
- H2O + 1,2-dihexadec-9-enoyl-sn-glycerol 3-phosphate -> H+ + 1-hexadec-9-enoyl-sn-glycerol 3-phosphate + Hexadecenoate (n-C16:1) in the extracellular space. MNXR102993_e, encoded by Soil772|Soil772.peg.118.
- H2O + 1-hexadec-9-enoyl-sn-glycerol 3-phosphate -> H+ + Glycerol 3-phosphate + Hexadecenoate (n-C16:1) in the extracellular space. MNXR101145_e, encoded by Soil772|Soil772.peg.1456.
- 2 Phosphatidylglycerol (dioctadecanoyl, n-C18:0) <-> Cardiolipin (tetraoctadecanoyl, n-C18:0) + Glycerol in the extracellular space. MNXR96787_e, encoded by Soil772|Soil772.peg.225 or Soil772|Soil772.peg.3129 or Soil772|Soil772.peg.583.
- H2O + Cardiolipin (tetraoctadecanoyl, n-C18:0) -> H+ + 1,2-dioctadecanoyl-sn-glycerol 3-phosphate + Phosphatidylglycerol (dioctadecanoyl, n-C18:0) in the extracellular space. MNXR96779_e, no gene assigned.
- H2O + 1,2-dioctadecanoyl-sn-glycerol 3-phosphate -> H+ + Octadecanoate (n-C18:0) + 1-octadecanoyl-sn-glycerol 3-phosphate in the extracellular space. MNXR102994_e, encoded by Soil772|Soil772.peg.118.
- H2O + 1-octadecanoyl-sn-glycerol 3-phosphate -> H+ + Octadecanoate (n-C18:0) + Glycerol 3-phosphate in the extracellular space. MNXR101146_e, encoded by Soil772|Soil772.peg.1456.
- H2O + Phosphatidylglycerol (dioctadecanoyl, n-C18:0) -> H+ + 2-Acyl-sn-glycero-3-phosphoglycerol (n-C18:0) + Octadecanoate (n-C18:0) in the extracellular space. MNXR102986_e, encoded by Soil772|Soil772.peg.118.
- H2O + Phosphatidylglycerol (dioctadecanoyl, n-C18:0) -> H+ + Octadecanoate (n-C18:0) + 1-Acyl-sn-glycero-3-phosphoglycerol (n-C18:0) in the extracellular space. MNXR103008_e, encoded by Soil772|Soil772.peg.118.
- H2O + 1-Acyl-sn-glycero-3-phosphoglycerol (n-C18:0) -> H+ + Octadecanoate (n-C18:0) + Glycerophosphoglycerol in the extracellular space. MNXR101160_e, encoded by Soil772|Soil772.peg.1456.
- 2 Phosphatidylglycerol (dioctadec-11-enoyl, n-C18:1) <-> Cardiolipin (tetraoctadec-11-enoyl, n-C18:1) + Glycerol in the extracellular space. MNXR96788_e, encoded by Soil772|Soil772.peg.225 or Soil772|Soil772.peg.3129 or Soil772|Soil772.peg.583.
- H2O + Cardiolipin (tetraoctadec-11-enoyl, n-C18:1) -> H+ + Phosphatidylglycerol (dioctadec-11-enoyl, n-C18:1) + 1,2-dioctadec-11-enoyl-sn-glycerol 3-phosphate in the extracellular space. MNXR96780_e, no gene assigned.
- Phosphatidylglycerol (dioctadec-11-enoyl, n-C18:1) + H2O -> H+ + Octadecenoate (n-C18:1) + 2-Acyl-sn-glycero-3-phosphoglycerol (n-C18:1) in the extracellular space. MNXR102987_e, encoded by Soil772|Soil772.peg.118.
- Phosphatidylglycerol (dioctadec-11-enoyl, n-C18:1) + H2O -> H+ + Octadecenoate (n-C18:1) + 1-Acyl-sn-glycero-3-phosphoglycerol (n-C18:1) in the extracellular space. MNXR103009_e, encoded by Soil772|Soil772.peg.118.
- H2O + 1-Acyl-sn-glycero-3-phosphoglycerol (n-C18:1) -> H+ + Octadecenoate (n-C18:1) + Glycerophosphoglycerol in the extracellular space. MNXR101161_e, encoded by Soil772|Soil772.peg.1456.
- H2O + 1,2-dioctadec-11-enoyl-sn-glycerol 3-phosphate -> 1,2-Diacyl-sn-glycerol (dioctadec-11-enoyl, n-C18:1) + Phosphate in the extracellular space. MNXR102356_e, encoded by Soil772|Soil772.peg.971.
- H2O + 1,2-dioctadec-11-enoyl-sn-glycerol 3-phosphate -> H+ + Octadecenoate (n-C18:1) + 1-octadec-11-enoyl-sn-glycerol 3-phosphate in the extracellular space. MNXR102995_e, encoded by Soil772|Soil772.peg.118.
- H2O + 1-octadec-11-enoyl-sn-glycerol 3-phosphate -> H+ + Octadecenoate (n-C18:1) + Glycerol 3-phosphate in the extracellular space. MNXR101147_e, encoded by Soil772|Soil772.peg.1456.
- H2O + Phosphatidylglycerophosphate (ditetradecanoyl, n-C14:0) -> Phosphatidylglycerol (ditetradecanoyl, n-C14:0) + Phosphate in the extracellular space. MNXR102561_e, encoded by Soil772|Soil772.peg.1530 or Soil772|Soil772.peg.971.
- H2O + Phosphatidylglycerophosphate (ditetradec-7-enoyl, n-C14:1) -> Phosphatidylglycerol (ditetradec-7-enoyl, n-C14:1) + Phosphate in the extracellular space. MNXR102562_e, encoded by Soil772|Soil772.peg.1530 or Soil772|Soil772.peg.971.
- H2O + Phosphatidylglycerophosphate (dihexadecanoyl, n-C16:0) -> Phosphatidylglycerol (dihexadecanoyl, n-C16:0) + Phosphate in the extracellular space. MNXR102563_e, encoded by Soil772|Soil772.peg.1530 or Soil772|Soil772.peg.971.
- H2O + Phosphatidylglycerophosphate (dihexadec-9-enoyl, n-C16:1) -> Phosphatidylglycerol (dihexadec-9-enoyl, n-C16:1) + Phosphate in the extracellular space. MNXR102565_e, encoded by Soil772|Soil772.peg.1530 or Soil772|Soil772.peg.971.
- H2O + Phosphatidylglycerophosphate (dioctadecanoyl, n-C18:0) -> Phosphatidylglycerol (dioctadecanoyl, n-C18:0) + Phosphate in the extracellular space. MNXR102566_e, encoded by Soil772|Soil772.peg.1530 or Soil772|Soil772.peg.971.
- H2O + Phosphatidylglycerophosphate (dioctadec-11-enoyl, n-C18:1) -> Phosphatidylglycerol (dioctadec-11-enoyl, n-C18:1) + Phosphate in the extracellular space. MNXR102567_e, encoded by Soil772|Soil772.peg.1530 or Soil772|Soil772.peg.971.
- H2O + Phosphatidylethanolamine (didodecanoyl, n-C12:0) -> H+ + Dodecanoate (n-C12:0) + 2-Acyl-sn-glycero-3-phosphoethanolamine (n-C12:0) in the extracellular space. MNXR102974_e, encoded by Soil772|Soil772.peg.118.
- H2O + Phosphatidylethanolamine (ditetradecanoyl, n-C14:0) -> H+ + Tetradecanoate (n-C14:0) + 2-Acyl-sn-glycero-3-phosphoethanolamine (n-C14:0) in the extracellular space. MNXR102975_e, encoded by Soil772|Soil772.peg.118.
- H2O + Phosphatidylethanolamine (ditetradec-7-enoyl, n-C14:1) -> H+ + 2-Acyl-sn-glycero-3-phosphoethanolamine (n-C14:1) + Tetradecenoate (n-C14:1) in the extracellular space. MNXR102976_e, encoded by Soil772|Soil772.peg.118.
- H2O + Phosphatidylethanolamine (dihexadecanoyl, n-C16:0) -> H+ + Hexadecanoate (n-C16:0) + 2-Acyl-sn-glycero-3-phosphoethanolamine (n-C16:0) in the extracellular space. MNXR102977_e, encoded by Soil772|Soil772.peg.118.
- H2O + Phosphatidylethanolamine (dihexadec-9enoyl, n-C16:1) -> H+ + 2-Acyl-sn-glycero-3-phosphoethanolamine (n-C16:1) + Hexadecenoate (n-C16:1) in the extracellular space. MNXR102978_e, encoded by Soil772|Soil772.peg.118.
- H2O + Phosphatidylethanolamine (dioctadecanoyl, n-C18:0) -> H+ + Octadecanoate (n-C18:0) + 2-Acyl-sn-glycero-3-phosphoethanolamine (n-C18:0) in the extracellular space. MNXR102979_e, encoded by Soil772|Soil772.peg.118.
- H2O + Phosphatidylethanolamine (dioctadec-11-enoyl, n-C18:1) -> H+ + Octadecenoate (n-C18:1) + 2-Acyl-sn-glycero-3-phosphoethanolamine (n-C18:1) in the extracellular space. MNXR102980_e, encoded by Soil772|Soil772.peg.118.
- Diphosphate + H2O -> H+ + 2 Phosphate in the cytosol. MNXR100808_c, encoded by Soil772|Soil772.peg.3040 or Soil772|Soil772.peg.484.
- Diphosphate + ATP -> Inorganic triphosphate + ADP in the cytosol. MNXR103113_c, encoded by Soil772|Soil772.peg.1387 or Soil772|Soil772.peg.349.
- AMP + Inorganic triphosphate <-> Diphosphate + ADP in the cytosol. MNXR95451_c, encoded by Soil772|Soil772.peg.3046.
- H2O + Inorganic triphosphate -> Diphosphate + Phosphate in the cytosol. MNXR103069_c, encoded by Soil772|Soil772.peg.3040.
- ATP + Phosphate -> Diphosphate + ADP in the cytosol. MNXR103114_c, encoded by Soil772|Soil772.peg.1387.
- O2 + Pyridoxine -> Hydrogen peroxide + Pyridoxal in the cytosol. MNXR103363_c, encoded by Soil772|Soil772.peg.1490.
- H+ + Ubiquinone + Nicotinamide adenine dinucleotide phosphate - reduced -> Ubiquinol + Nicotinamide adenine dinucleotide phosphate in the cytosol. MNXR103394_c, encoded by Soil772|Soil772.peg.560.
- H+ + ATP + Sulfate -> Diphosphate + Adenosine 5'-phosphosulfate in the cytosol. MNXR104240_c, encoded by Soil772|Soil772.peg.2439 or (Soil772|Soil772.peg.2438 and Soil772|Soil772.peg.2439).
- Adenosine 5'-phosphosulfate + ATP -> H+ + 3'-Phosphoadenylyl sulfate + ADP in the cytosol. MNXR95159_c, encoded by Soil772|Soil772.peg.1003 or Soil772|Soil772.peg.2439.
- H2O + 3'-Phosphoadenylyl sulfate <-> Adenosine 5'-phosphosulfate + Phosphate in the cytosol. MNXR96322_c, encoded by Soil772|Soil772.peg.1464.
- H2O + ATP + GTP + Sulfate -> Diphosphate + Adenosine 5'-phosphosulfate + GDP + Phosphate in the cytosol. MNXR104241_c, encoded by Soil772|Soil772.peg.1366 or Soil772|Soil772.peg.2438 or Soil772|Soil772.peg.2439 or (Soil772|Soil772.peg.1354 and Soil772|Soil772.peg.2438).
- H2O + Alpha,alpha'-Trehalose 6-phosphate -> D-Glucose 6-phosphate + D-Glucose in the cytosol. MNXR104925_c, encoded by Soil772|Soil772.peg.2690.
- H2O + Alpha,alpha'-Trehalose 6-phosphate -> Phosphate + Trehalose in the cytosol. MNXR138878_c, encoded by Soil772|Soil772.peg.2526.
- Trehalose <-> Maltose in the cytosol. MNXR138644_c, encoded by Soil772|Soil772.peg.2687.
- Maltose + H2O -> 2 D-Glucose in the cytosol. MNXR101350_c, encoded by Soil772|Soil772.peg.2690.
- Maltose + Phosphate -> D-Glucose + Beta D Glucose 1 phosphate in the cytosol. MNXR101717_c, encoded by Soil772|Soil772.peg.2530.
- 3 Maltose <-> TRHL in the cytosol. MNXR101757_c, encoded by Soil772|Soil772.peg.2687.
- TRHL + H2O -> beta D Glucose + alpha-D-glucopyranose in the cytosol. MNXR124067_c, encoded by Soil772|Soil772.peg.3114.
- 2 Sucrose + H2O <-> beta-D-fructofuranose + alpha-D-glucopyranose in the cytosol. MNXR104242_c, encoded by Soil772|Soil772.peg.2690.
- 3 Maltose + H2O -> 2 Glucopyranose in the cytosol. MNXR140588_c, encoded by Soil772|Soil772.peg.2690.
- <-> 3 Maltose in the cytosol. MNXR107312_c, encoded by Soil772|Soil772.peg.2687 or Soil772|Soil772.peg.2690 or Soil772|Soil772.peg.2685.
- H2O + Trehalose -> 2 D-Glucose in the cytosol. MNXR138879_c, encoded by Soil772|Soil772.peg.3114.
- Ubiquinone-8 + Flavin adenine dinucleotide reduced -> H+ + Ubiquinol-8 + Flavin adenine dinucleotide oxidized in the cytosol. MNXR104630_c, encoded by (Soil772|Soil772.peg.399 and Soil772|Soil772.peg.398) or Soil772|Soil772.peg.396 or Soil772|Soil772.peg.397.
- 3 H2O + GTP -> 3 H+ + Diphosphate + Formate + 2 5 Diamino 6 5 phosphoribosylamino 4 pyrimidineone in the cytosol. MNXR141834_c, encoded by Soil772|Soil772.peg.1536.
- H+ + H2O + 2 5 Diamino 6 5 phosphoribosylamino 4 pyrimidineone -> Ammonium + 5-Amino-6-(5'-phosphoribosylamino)uracil in the cytosol. MNXR141996_c, encoded by Soil772|Soil772.peg.1539 and Soil772|Soil772.peg.1539.
- 2 Octaprenyl 6 methoxyphenol + O2 -> 2 Octaprenyl 6 methoxy 1 4 benzoquinone + H2O in the cytosol. MNXR136820_c, encoded by Soil772|Soil772.peg.1576.
- 2 Octaprenyl 6 methoxyphenol + O2 + Nicotinamide adenine dinucleotide phosphate - reduced <-> 2 Octaprenyl 6 methoxy 1 4 benzoquinone + H2O + Nicotinamide adenine dinucleotide phosphate in the cytosol. MNXR109273_c, encoded by Soil772|Soil772.peg.1575 or Soil772|Soil772.peg.1576.
- 2 Hydrogen peroxide -> 2 H2O + O2 in the cytosol. MNXR96455_c, encoded by Soil772|Soil772.peg.423 or Soil772|Soil772.peg.154 or Soil772|Soil772.peg.2194 or Soil772|Soil772.peg.2096.
- 2 3 Dihydroxy 3 methylvalerate -> H2O + (S)-3-Methyl-2-oxopentanoate in the cytosol. MNXR134508_c, encoded by Soil772|Soil772.peg.1975.
- H+ + O2 + Nicotinamide adenine dinucleotide phosphate - reduced + 2 Octaprenyl 3 methyl 6 methoxy 1 4 benzoquinone <-> H2O + Nicotinamide adenine dinucleotide phosphate + 2 Octaprenyl 3 methyl 5 hydroxy 6 methoxy 1 4 benzoquinone in the cytosol. MNXR110037_c, encoded by Soil772|Soil772.peg.1575.
- Chitobiose + H2O -> 2 N-Acetyl-D-glucosamine in the cytosol. MNXR95628_c, encoded by Soil772|Soil772.peg.2060.
- H+ + H2O + L 2 Lysophosphatidylethanolamine -> Octadecanoate (n-C18:0) + Glycerophosphoethanolamine in the cytosol. MNXR142315_c, encoded by Soil772|Soil772.peg.2055.
- Ubiquinone-8 + (S)-Dihydroorotate -> Ubiquinol-8 + Orotate in the cytosol. MNXR97418_c, encoded by Soil772|Soil772.peg.346.
- Fe2+ + Protoporphyrin <-> 2 H+ + Heme in the cytosol. MNXR138966_c, encoded by Soil772|Soil772.peg.1820.
- H+ + ALCTT + Nicotinamide adenine dinucleotide phosphate - reduced <-> Nicotinamide adenine dinucleotide phosphate + 2 3 Dihydroxy isovalerate in the cytosol. MNXR107913_c, encoded by Soil772|Soil772.peg.1976.
- 2 3 Dihydroxy isovalerate -> H2O + 3-Methyl-2-oxobutanoate in the cytosol. MNXR106867_c, encoded by Soil772|Soil772.peg.1975.
- H+ + 1-carboxyvinyl carboxyphosphonate <-> CO2 + 3-(hydroxyphosphinoyl)pyruvate in the cytosol. MNXR109366_c, encoded by Soil772|Soil772.peg.55.
- H+ + carboxyphosphinopyruvate <-> CO2 + 3-(hydroxyphosphinoyl)pyruvate in the cytosol. MNXR112361_c, encoded by Soil772|Soil772.peg.55.
- R 3 Hydroxybutanoyl acyl carrier protein -> H2O + a (2E)-but-2-enoyl-[acp] in the cytosol. MNXR115599_c, encoded by Soil772|Soil772.peg.8 or Soil772|Soil772.peg.1290.
- H+ + Nicotinamide adenine dinucleotide - reduced + a (2E)-but-2-enoyl-[acp] -> Butyryl ACP + Nicotinamide adenine dinucleotide in the cytosol. MNXR122929_c, encoded by Soil772|Soil772.peg.550.
- (S)-Dihydroorotate + an electron-transfer quinone -> Orotate + an electron-transfer quinol in the cytosol. MNXR115842_c, encoded by Soil772|Soil772.peg.346.
- H2O <-> long chain polyphosphate + Phosphate in the cytosol. MNXR115868_c, encoded by Soil772|Soil772.peg.165.
- ATP <-> long chain polyphosphate + ADP in the cytosol. MNXR116144_c, encoded by Soil772|Soil772.peg.166 or Soil772|Soil772.peg.349.
- ATP + GDP -> GTP + ADP in the cytosol. MNXR96119_c, encoded by Soil772|Soil772.peg.700.
- HMG CoA -> Acetoacetate + Acetyl-CoA in the cytosol. MNXR106950_c, encoded by Soil772|Soil772.peg.1098.
- H2O + L-Isoleucine + Nicotinamide adenine dinucleotide -> H+ + Nicotinamide adenine dinucleotide - reduced + Ammonium + (S)-3-Methyl-2-oxopentanoate in the cytosol. MNXR107368_c, encoded by Soil772|Soil772.peg.226.
- Coenzyme A + ATP + Propionate -> Diphosphate + AMP + Propanoyl-CoA in the cytosol. MNXR106753_c, encoded by Soil772|Soil772.peg.805.
- 1-carboxyvinyl carboxyphosphonate <-> carboxyphosphinopyruvate in the cytosol. MNXR112360_c, encoded by Soil772|Soil772.peg.55.
- a (3R)-3-hydroxyacyl-CoA + Nicotinamide adenine dinucleotide phosphate <-> H+ + a 2,3,4-saturated 3-oxoacyl-CoA + Nicotinamide adenine dinucleotide phosphate - reduced in the cytosol. MNXR107165_c, encoded by Soil772|Soil772.peg.385.
- L-3-HYDROXYACYL-COA + Nicotinamide adenine dinucleotide <-> H+ + Nicotinamide adenine dinucleotide - reduced + a 2,3,4-saturated 3-oxoacyl-CoA in the cytosol. MNXR100551_c, encoded by Soil772|Soil772.peg.526 or Soil772|Soil772.peg.698.
- Methanol + Hydrogen peroxide -> 2 H2O + Formaldehyde in the cytosol. MNXR103159_c, encoded by Soil772|Soil772.peg.154.
- a [2-oxoglutarate dehydrogenase E2 protein] N6-dihydrolipoyl-L-lysine + Nicotinamide adenine dinucleotide -> H+ + Nicotinamide adenine dinucleotide - reduced + a [2-oxoglutarate dehydrogenase E2 protein] N6-lipoyl-L-lysine in the cytosol. MNXR122011_c, encoded by Soil772|Soil772.peg.848 or Soil772|Soil772.peg.850.
- an [apo BCAA dehydrogenase E2 protein] N6-dihydrolipoyl-L-lysine + Nicotinamide adenine dinucleotide <-> H+ + Nicotinamide adenine dinucleotide - reduced + an [apo BCAA dehydrogenase E2 protein] N6-lipoyl-L-lysine in the cytosol. MNXR122012_c, encoded by Soil772|Soil772.peg.850.
- 2 GTP -> 2 Diphosphate + cyclic di-3',5'-guanylate in the cytosol. MNXR111638_c, encoded by Soil772|Soil772.peg.294 or Soil772|Soil772.peg.315 or Soil772|Soil772.peg.1084.
- H2O + cyclic di-3',5'-guanylate -> H+ + 5-Phosphoguanylyl(3->5)guanosine in the cytosol. MNXR112477_c, encoded by Soil772|Soil772.peg.294 or Soil772|Soil772.peg.438 or Soil772|Soil772.peg.469 or Soil772|Soil772.peg.528 or Soil772|Soil772.peg.737 or Soil772|Soil772.peg.883 or Soil772|Soil772.peg.1142 or Soil772|Soil772.peg.1829 or Soil772|Soil772.peg.2040 or Soil772|Soil772.peg.2339 or Soil772|Soil772.peg.2452 or Soil772|Soil772.peg.2675 or Soil772|Soil772.peg.2902.
- Ubiquinone + (S)-Dihydroorotate -> Ubiquinol + Orotate in the cytosol. MNXR123304_c, encoded by Soil772|Soil772.peg.346.
- UDP + ATP -> UTP + ADP in the cytosol. MNXR101935_c, encoded by Soil772|Soil772.peg.700.
- H+ + L-Lactaldehyde + Nicotinamide adenine dinucleotide phosphate - reduced -> (S)-Propane-1,2-diol + Nicotinamide adenine dinucleotide phosphate in the cytosol. MNXR116013_c, encoded by Soil772|Soil772.peg.567.
- H2O + GDP -> H+ + GMP + Phosphate in the cytosol. MNXR101928_c, encoded by Soil772|Soil772.peg.752.
- ATP + GTP -> AMP + Guanosine 3'-diphosphate 5'-triphosphate in the cytosol. MNXR100457_c, encoded by Soil772|Soil772.peg.2624.
- Guanosine 3'-diphosphate 5'-triphosphate + H2O -> H+ + Guanosine 3',5'-bis(diphosphate) + Phosphate in the cytosol. MNXR100099_c, encoded by Soil772|Soil772.peg.165.
- Guanosine 3',5'-bis(diphosphate) + H2O -> H+ + Diphosphate + GDP in the cytosol. MNXR103109_c, encoded by Soil772|Soil772.peg.1675.
- Guanosine 3'-diphosphate 5'-triphosphate + H2O -> H+ + Diphosphate + GTP in the cytosol. MNXR100094_c, encoded by Soil772|Soil772.peg.1675.
- ATP + GDP -> Guanosine 3',5'-bis(diphosphate) + AMP in the cytosol. MNXR100088_c, encoded by Soil772|Soil772.peg.1675 or Soil772|Soil772.peg.2624.
- 4 H+ + 4 Fe2+ + O2 -> 4 Fe3+ + 2 H2O in the cytosol. MNXR99561_c, encoded by Soil772|Soil772.peg.2828.
- AMP + GTP -> GDP + ADP in the cytosol. MNXR95452_c, encoded by Soil772|Soil772.peg.3046.
- H2O + Pseudolysin-Substrates -> 2 H+ + 4 a peptide in the cytosol. MNXR115429_c, encoded by Soil772|Soil772.peg.384 or Soil772|Soil772.peg.1399.
- H+ + GTP + alpha-D-mannose 1-phosphate -> Diphosphate + GDP-D-mannose in the cytosol. MNXR101375_c, encoded by Soil772|Soil772.peg.2397.
- H2O + GDP-D-mannose -> 2 H+ + GMP + D-Mannose 1-phosphate in the cytosol. MNXR138475_c, no gene assigned.
- H+ + GTP + D-Mannose 1-phosphate -> Diphosphate + GDP-D-mannose in the cytosol. MNXR138572_c, encoded by Soil772|Soil772.peg.2419.
- H+ + GDP + D-Mannose 1-phosphate -> GDP-D-mannose + Phosphate in the cytosol. MNXR138573_c, encoded by Soil772|Soil772.peg.2397 or Soil772|Soil772.peg.2419.
- D-Mannose 1-phosphate <-> D-Mannose 6-phosphate in the cytosol. MNXR138640_c, encoded by Soil772|Soil772.peg.2357.
- H2O + PepB-Aminopeptidase-Substrates -> a proteinogenic amino acid + a peptide in the cytosol. MNXR115428_c, encoded by Soil772|Soil772.peg.3079.
- all-trans-retinol + Nicotinamide adenine dinucleotide phosphate <-> H+ + all-trans-retinal + Nicotinamide adenine dinucleotide phosphate - reduced in the cytosol. MNXR103440_c, encoded by Soil772|Soil772.peg.2701.
- all-trans-retinol + Nicotinamide adenine dinucleotide <-> H+ + Nicotinamide adenine dinucleotide - reduced + all-trans-retinal in the cytosol. MNXR103439_c, encoded by Soil772|Soil772.peg.2885 or Soil772|Soil772.peg.1529 or Soil772|Soil772.peg.567.
- 4 Ubiquinol + O2 -> 2 Ubiquinone + 2 H2O in the cytosol. MNXR123242_c, encoded by Soil772|Soil772.peg.1692 or Soil772|Soil772.peg.1693.
- 2 Ubiquinol + Hydrogen peroxide -> Ubiquinone + 2 H2O in the cytosol. RXN-19778_c, encoded by Soil772|Soil772.peg.1692 or Soil772|Soil772.peg.1693.
- H2O + 2 Alpha,alpha'-Trehalose 6-phosphate -> 2 D-Glucose 6-phosphate + Glucopyranose in the cytosol. MNXR141020_c, encoded by Soil772|Soil772.peg.2690.
- 2 H+ + 2 Superoxide anion -> Hydrogen peroxide + O2 in the cytosol. MNXR104498_c, encoded by Soil772|Soil772.peg.2805.
- alpha-D-mannose 1-phosphate <-> CPD-15979 in the cytosol. MNXR101729_c, encoded by Soil772|Soil772.peg.2357.
- a (3R)-3-hydroxyacyl-CoA <-> L-3-HYDROXYACYL-COA in the cytosol. MNXR116104_c, encoded by Soil772|Soil772.peg.526.
- 2 Cellobiose + H2O -> 2 Glucopyranose in the cytosol. MNXR140180_c, encoded by Soil772|Soil772.peg.2307 or Soil772|Soil772.peg.245.
- H2O + Nicotinamide adenine dinucleotide phosphate + 2,5-dioxopentanoate -> 2 H+ + 2-Oxoglutarate + Nicotinamide adenine dinucleotide phosphate - reduced in the cytosol. MNXR106443_c, encoded by Soil772|Soil772.peg.1159 or Soil772|Soil772.peg.2201 or Soil772|Soil772.peg.342.
- H2O + CMP -> Cytosine + 3 ribose 5 phosphate in the cytosol. MNXR106560_c, encoded by Soil772|Soil772.peg.2811.
- H+ + L-arogenate -> CO2 + H2O + L-Phenylalanine in the cytosol. MNXR95958_c, encoded by Soil772|Soil772.peg.745.
- O2 + Tetrahydrobiopterin + L-Phenylalanine -> 6,7-Dihydrobiopterin + H2O + L-Tyrosine in the cytosol. MNXR138702_c, encoded by Soil772|Soil772.peg.2179.
- H+ + Nicotinamide adenine dinucleotide - reduced + 6,7-Dihydrobiopterin -> Tetrahydrobiopterin + Nicotinamide adenine dinucleotide in the cytosol. MNXR138238_c, no gene assigned.
- H2O + Nicotinamide adenine dinucleotide + L-Phenylalanine -> H+ + Nicotinamide adenine dinucleotide - reduced + 2 Ammonium + 3-phenyl-2-oxopropanoate in the cytosol. MNXR126077_c, encoded by Soil772|Soil772.peg.226.
- L-arogenate + Nicotinamide adenine dinucleotide -> Nicotinamide adenine dinucleotide - reduced + CO2 + L-Tyrosine in the cytosol. MNXR106658_c, encoded by Soil772|Soil772.peg.744.
- 2 Sucrose + H2O -> beta-D-fructofuranose + Glucopyranose in the cytosol. MNXR139979_c, encoded by Soil772|Soil772.peg.2690.
- O2 + Choline -> Hydrogen peroxide + Betaine aldehyde in the cytosol. MNXR106793_c, encoded by Soil772|Soil772.peg.2447.
- Coenzyme A + Benzoate + ATP -> Diphosphate + AMP + Benzoyl-CoA in the cytosol. MNXR96223_c, encoded by Soil772|Soil772.peg.2249 or Soil772|Soil772.peg.822 or Soil772|Soil772.peg.2283.
- H2O + (4-hydroxyphenyl)acetaldehyde + Nicotinamide adenine dinucleotide -> 2 H+ + Nicotinamide adenine dinucleotide - reduced + (4-hydroxyphenyl)acetate in the cytosol. MNXR139130_c, encoded by Soil772|Soil772.peg.2940.
- H2O + (4-hydroxyphenyl)acetaldehyde + Nicotinamide adenine dinucleotide phosphate <-> H+ + (4-hydroxyphenyl)acetate + Nicotinamide adenine dinucleotide phosphate - reduced in the cytosol. MNXR139131_c, encoded by Soil772|Soil772.peg.2940.
- 3,4-dihydroxyphenylacetaldehyde + H2O + Nicotinamide adenine dinucleotide -> 2 H+ + Nicotinamide adenine dinucleotide - reduced + 3-4-Dihydroxyphenylacetate in the cytosol. MNXR94831_c, encoded by Soil772|Soil772.peg.2940.
- 3,4-dihydroxyphenylacetaldehyde + H2O + Nicotinamide adenine dinucleotide phosphate <-> H+ + Nicotinamide adenine dinucleotide phosphate - reduced + 3-4-Dihydroxyphenylacetate in the cytosol. MNXR94839_c, encoded by Soil772|Soil772.peg.2940.
- 3,4-dihydroxyphenylglycolaldehyde + H2O + Nicotinamide adenine dinucleotide -> 2 H+ + Nicotinamide adenine dinucleotide - reduced + 3,4-dihydroxymandelate in the cytosol. MNXR109188_c, encoded by Soil772|Soil772.peg.2940.
- 3,4-dihydroxyphenylglycolaldehyde + H2O + Nicotinamide adenine dinucleotide phosphate <-> H+ + 3,4-dihydroxymandelate + Nicotinamide adenine dinucleotide phosphate - reduced in the cytosol. MNXR109189_c, encoded by Soil772|Soil772.peg.2940.
- 3-methoxy-4-hydroxyphenylglycolaldehyde + H2O + Nicotinamide adenine dinucleotide -> 2 H+ + Nicotinamide adenine dinucleotide - reduced + vanillyl mandelate in the cytosol. MNXR109196_c, encoded by Soil772|Soil772.peg.2940.
- 3-methoxy-4-hydroxyphenylglycolaldehyde + H2O + Nicotinamide adenine dinucleotide phosphate <-> H+ + vanillyl mandelate + Nicotinamide adenine dinucleotide phosphate - reduced in the cytosol. MNXR109197_c, encoded by Soil772|Soil772.peg.2940.
- H+ + Nicotinamide adenine dinucleotide - reduced + salicylate + O2 -> H2O + Nicotinamide adenine dinucleotide + gentisate in the cytosol. MNXR111302_c, encoded by Soil772|Soil772.peg.2992.
- H+ + salicylate + O2 + Nicotinamide adenine dinucleotide phosphate - reduced <-> H2O + Nicotinamide adenine dinucleotide phosphate + gentisate in the cytosol. MNXR111303_c, encoded by Soil772|Soil772.peg.2992.
- H2O + 2 O2 + Choline -> H+ + 2 Hydrogen peroxide + Glycine betaine in the cytosol. MNXR111780_c, encoded by Soil772|Soil772.peg.2447.
- Nicotinamide adenine dinucleotide + (R,S)-2,3-butanediol <-> H+ + Nicotinamide adenine dinucleotide - reduced + (S)-acetoin in the cytosol. MNXR113840_c, encoded by Soil772|Soil772.peg.788.
- Nicotinamide adenine dinucleotide + (R,S)-2,3-butanediol <-> H+ + Nicotinamide adenine dinucleotide - reduced + R Acetoin in the cytosol. MNXR113841_c, encoded by Soil772|Soil772.peg.130 or Soil772|Soil772.peg.385 or Soil772|Soil772.peg.892 or Soil772|Soil772.peg.2195 or Soil772|Soil772.peg.1810 or Soil772|Soil772.peg.344 or Soil772|Soil772.peg.2197.
- R Acetoin + Nicotinamide adenine dinucleotide -> H+ + Nicotinamide adenine dinucleotide - reduced + Diacetyl in the cytosol. MNXR95419_c, encoded by Soil772|Soil772.peg.2350.
- H+ + Nicotinamide adenine dinucleotide - reduced + Diacetyl -> (S)-acetoin + Nicotinamide adenine dinucleotide in the cytosol. MNXR112524_c, encoded by Soil772|Soil772.peg.130 or Soil772|Soil772.peg.385 or Soil772|Soil772.peg.892 or Soil772|Soil772.peg.2195 or Soil772|Soil772.peg.1810 or Soil772|Soil772.peg.344 or Soil772|Soil772.peg.2197.
- Nicotinamide adenine dinucleotide phosphate + R Acetoin -> H+ + Diacetyl + Nicotinamide adenine dinucleotide phosphate - reduced in the cytosol. MNXR95421_c, encoded by Soil772|Soil772.peg.2350.
- GDP-alpha-D-rhamnose + Nicotinamide adenine dinucleotide <-> H+ + Nicotinamide adenine dinucleotide - reduced + GDP 4 dehydro D rhamnose in the cytosol. MNXR108145_c, encoded by Soil772|Soil772.peg.2406.
- GDP-alpha-D-rhamnose + Nicotinamide adenine dinucleotide phosphate <-> H+ + GDP 4 dehydro D rhamnose + Nicotinamide adenine dinucleotide phosphate - reduced in the cytosol. MNXR108147_c, encoded by Soil772|Soil772.peg.2406.
- H2O + 3-Methoxy-4-hydroxyphenylacetaldehyde + Nicotinamide adenine dinucleotide <-> H+ + Nicotinamide adenine dinucleotide - reduced + homovanillate in the cytosol. MNXR109194_c, encoded by Soil772|Soil772.peg.2940.
- H2O + 3-Methoxy-4-hydroxyphenylacetaldehyde + Nicotinamide adenine dinucleotide phosphate <-> H+ + homovanillate + Nicotinamide adenine dinucleotide phosphate - reduced in the cytosol. MNXR109195_c, encoded by Soil772|Soil772.peg.2940.
- 2 H+ + 2,4,6-trinitrotoluene + 2 Nicotinamide adenine dinucleotide phosphate - reduced <-> 4-hydroxylamino-2,6-dinitrotoluene + H2O + 2 Nicotinamide adenine dinucleotide phosphate in the cytosol. MNXR139578_c, encoded by Soil772|Soil772.peg.125.
- 2 H+ + 2 Nicotinamide adenine dinucleotide - reduced + 2,4,6-trinitrotoluene <-> 4-hydroxylamino-2,6-dinitrotoluene + H2O + 2 Nicotinamide adenine dinucleotide in the cytosol. MNXR139579_c, encoded by Soil772|Soil772.peg.125.
- dihomocitrate <-> (-)threo-iso(homo)2citrate in the cytosol. MNXR113736_c, encoded by Soil772|Soil772.peg.1971.
- H2O + cis-(Homo)2-aconitate <-> (-)threo-iso(homo)2citrate in the cytosol. MNXR96661_c, encoded by Soil772|Soil772.peg.1971.
- dihomocitrate <-> H2O + cis-(Homo)2-aconitate in the cytosol. MNXR104018_c, encoded by Soil772|Soil772.peg.1971.
- trihomocitrate <-> (-)threo-iso(homo)3citrate in the cytosol. MNXR113737_c, encoded by Soil772|Soil772.peg.1971.
- H2O + cis-(Homo)3-aconitate <-> (-)threo-iso(homo)3citrate in the cytosol. MNXR113738_c, encoded by Soil772|Soil772.peg.1971.
- trihomocitrate <-> H2O + cis-(Homo)3-aconitate in the cytosol. MNXR104019_c, encoded by Soil772|Soil772.peg.1971.
- N-Acetylmuramate + ATP <-> N-Acetylmuramic acid alpha-1-phosphate + ADP in the cytosol. MNXR114328_c, encoded by Soil772|Soil772.peg.1250.
- 2-Methyl-4-amino-5-hydroxymethylpyrimidine diphosphate + H2O -> H+ + 4-Amino-2-methyl-5-phosphomethylpyrimidine + Phosphate in the cytosol. MNXR94806_c, encoded by Soil772|Soil772.peg.752.
- ATP + 4-Amino-2-methyl-5-phosphomethylpyrimidine -> 2-Methyl-4-amino-5-hydroxymethylpyrimidine diphosphate + ADP in the cytosol. MNXR103045_c, encoded by Soil772|Soil772.peg.3056.
- H+ + Nicotinamide adenine dinucleotide - reduced + Trans-Hex-2-enoyl-CoA -> Hexanoyl-CoA (n-C6:0CoA) + Nicotinamide adenine dinucleotide in the cytosol. MNXR95308_c, encoded by Soil772|Soil772.peg.1065 or Soil772|Soil772.peg.2460.
- Hexanoyl-CoA (n-C6:0CoA) + Flavin adenine dinucleotide oxidized <-> Flavin adenine dinucleotide reduced + Trans-Hex-2-enoyl-CoA in the cytosol. MNXR95303_c, encoded by Soil772|Soil772.peg.1065 or Soil772|Soil772.peg.1397 or Soil772|Soil772.peg.2460 or Soil772|Soil772.peg.2597.
- Hexanoyl-CoA (n-C6:0CoA) + H2O -> H+ + Coenzyme A + Hexanoate (n-C6:0) in the cytosol. MNXR99139_c, encoded by Soil772|Soil772.peg.81.
- ATP + 0.02 1,2-Diacylglycerol (E.coli) -> H+ + ADP + 0.02 Phosphatidate (E.coli) in the cytosol. MNXR97109_c, encoded by Soil772|Soil772.peg.1443.
- H2O + 0.02 Phosphatidate (E.coli) -> Phosphate + 0.02 1,2-Diacylglycerol (E.coli) in the cytosol. MNXR102369_c, no gene assigned.
- a [protein] (L-serine/L-threonine) phosphate + H2O -> a [protein] Ser/Thr + Phosphate in the cytosol. MNXR115291_c, encoded by Soil772|Soil772.peg.512.
- a [protein] Ser/Thr + ATP -> H+ + a [protein] (L-serine/L-threonine) phosphate + ADP in the cytosol. MNXR116161_c, encoded by Soil772|Soil772.peg.2990.
- Coenzyme A + ATP + a 2,3,4-saturated fatty acid -> Diphosphate + AMP + a 2,3,4-saturated fatty acyl CoA in the cytosol. MNXR115670_c, encoded by Soil772|Soil772.peg.822.
- H2O + a 2,3,4-saturated fatty acyl CoA -> H+ + Coenzyme A + a 2,3,4-saturated fatty acid in the cytosol. MNXR123909_c, encoded by Soil772|Soil772.peg.1456.
- ADP + a pyruvate,water dikinase <-> H+ + AMP + [a pyruvate, water dikinase]-phosphate in the cytosol. MNXR118284_c, encoded by Soil772|Soil772.peg.516.
- H+ + Phosphate + [a pyruvate, water dikinase]-phosphate <-> Diphosphate + a pyruvate,water dikinase in the cytosol. MNXR118285_c, encoded by Soil772|Soil772.peg.516.
- Phosphate + Glutamine-synthetase-adenylyl-Tyr -> ADP + Glutamine-synthetase-Tyr in the cytosol. MNXR108196_c, encoded by Soil772|Soil772.peg.3019.
- ATP + Glutamine-synthetase-Tyr -> Diphosphate + Glutamine-synthetase-adenylyl-Tyr in the cytosol. MNXR108195_c, encoded by Soil772|Soil772.peg.3019.
- H+ + phenylacetaldehyde + Nicotinamide adenine dinucleotide phosphate - reduced -> 2-phenylethanol + Nicotinamide adenine dinucleotide phosphate in the cytosol. MNXR95723_c, encoded by Soil772|Soil772.peg.452.
- 2-phenylethanol + Nicotinamide adenine dinucleotide <-> H+ + Nicotinamide adenine dinucleotide - reduced + phenylacetaldehyde in the cytosol. MNXR95722_c, encoded by Soil772|Soil772.peg.2210.
- H2O + phenylacetaldehyde + Nicotinamide adenine dinucleotide <-> 2 H+ + Nicotinamide adenine dinucleotide - reduced + phenylacetate in the cytosol. MNXR95743_c, encoded by Soil772|Soil772.peg.1159 or Soil772|Soil772.peg.2940.
- H2O + phenylacetaldehyde + Nicotinamide adenine dinucleotide phosphate <-> H+ + phenylacetate + Nicotinamide adenine dinucleotide phosphate - reduced in the cytosol. MNXR95742_c, encoded by Soil772|Soil772.peg.2940.